One subsystem of SRR9274673.asm1 (Gibbons-Lab/2021_microbiome_course_data), a genome-scale metabolic model of an organism or community that the file does not name: 6 reactions and 9 genes.
The model file names no subsystems; reactions are grouped by the subsystem or pathway that their identifiers have in BiGG, VMH, KEGG or MetaCyc, so a group may be only a fragment of its pathway.

1. Methylglyoxal synthase, EC 4.2.3.3
   Dihydroxyacetone phosphate => Methylglyoxal + Phosphate  (cytosol)
   Genes: k141_74_9 (can also be spontaneous)

2. Aldose reductase (methylglyoxal), EC 1.1.1.-
   H+ + Methylglyoxal + Nicotinamide adenine dinucleotide phosphate - reduced => Acetol cytosol + Nicotinamide adenine dinucleotide phosphate  (cytosol)
   Genes: k141_123_40 or k141_123_94 or k141_302_10 or k141_48_70

3. D-Lactaldehyde:NAD+ 1-oxidoreductase, EC 1.1.1.78, 1.1.1.79
   H+ + Methylglyoxal + Nicotinamide adenine dinucleotide - reduced => D-Lactaldehyde + Nicotinamide adenine dinucleotide  (cytosol)
   Genes: k141_123_40

4. Lacaldehyde reductase (R-propane-1,2-diol forming), EC 1.1.1.77
   H+ + D-Lactaldehyde + Nicotinamide adenine dinucleotide - reduced <=> (R)-Propane-1,2-diol + Nicotinamide adenine dinucleotide  (cytosol)
   Genes: k141_123_40 or k141_178_29

5. Lactoylglutathione lyase, EC 4.4.1.5
   Reduced glutathione + Methylglyoxal => (R)-S-Lactoylglutathione  (cytosol)
   Genes: k141_75_1

6. Hydroxyacylglutathione hydrolase, EC 3.1.2.6
   H2O + (R)-S-Lactoylglutathione => Reduced glutathione + H+ + D-Lactate  (cytosol)
   Genes: k141_290_12 or k141_62_156

Subsystem: Methylglyoxal Metabolism